One subsystem of 423212.4 (emmamglass/PATHGENN), a genome-scale metabolic model of Legionella pneumophila 2300/99 Alcoy: 18 reactions and 21 genes.
The model file names no subsystems; reactions are grouped by the subsystem or pathway that their identifiers have in BiGG, VMH, KEGG or MetaCyc, so a group may be only a fragment of its pathway.
Gene identifiers with a prefix, such as lph:LPV_3306, appear to be sequence matches in KEGG and can belong to other species.

1. CDP-4-dehydro-3,6-dideoxy-D-glucose:NAD+ 3-oxydoreductase, EC 1.17.1.1
   CDP-4-dehydro-3,6-dideoxy-D-glucose + H2O + NAD <=> CDP-4-dehydro-6-deoxy-D-glucose + NADH + H+  (cytosol)
   Genes: lph:LPV_3306 or yma:DA391_20625 or age:AA314_09680

2. CDP-4-dehydro-3,6-dideoxy-D-glucose:NADP+ 3-oxydoreductase, EC 1.17.1.1
   H2O + NADP + CDP-4-dehydro-3,6-dideoxy-D-glucose <=> NADPH + H+ + CDP-4-dehydro-6-deoxy-D-glucose  (cytosol)
   Genes: lph:LPV_3306 or yma:DA391_20625 or age:AA314_09680

3. chitobiose N-acetylglucosaminohydrolase, EC 3.2.1.52
   Chitobiose + H2O <=> 2 N-Acetyl-beta-D-glucosamine  (cytosol)
   Genes: lpc:LPC_2408 or pth:PTH_2281 or lpa:lpa_01849

4. acetyl-CoA:UDP-4-amino-4,6-dideoxy-N-acetyl-beta-L-altrosamine 4-N-acetyltransferase, EC 2.3.1.-, 2.3.1.202
   UDP-2-acetamido-4-amino-2,4,6-trideoxy-beta-L-altrose + Acetyl-CoA => UDP-2,4-bis(acetamido)-2,4,6-trideoxy-beta-L-altropyranose + CoA + H+  (cytosol)
   Genes: camy:CSUIS_1216

5. phosphoenolpyruvate:N-acetyl-D-mannosamine C-(1-carboxyvinyl)transferase (phosphate-hydrolysing, 2-carboxy-2-oxoethyl-forming), EC 2.5.1.56
   N-Acetyl-D-mannosamine + H2O + Phosphoenolpyruvate => 5-acetamido-3,5-dideoxy-D-glycero-beta-D-galacto-non-2-ulopyranosonate + Phosphate  (cytosol)
   Genes: ssut:TL13_1188

6. Phosphoenolpyruvate:N-Acetyl-D-Mannosamine-6-Phosphate C-(1-Carboxyvinyl)Transferase (Phosphate-Hydrolysing, 2-Carboxy-2-Oxoethyl-Forming), EC 2.5.1.56, 2.5.1.57
   N-Acetylmannosamine 6-phosphate + H2O + Phosphoenolpyruvate => N-Acetylneuraminate 9-phosphate + Phosphate  (cytosol)
   Genes: ssut:TL13_1188

7. Udp-4-Deoxy-4-Formamido-L-Arabinose:Undecaprenyl-Phosphate 4-Deoxy-4-Formamido-L-Arabinosyltransferase, EC 2.4.2.-, 2.7.8.30
   UDP-L-Ara4FN + H+ + Undecaprenylphosphate <=> Undecaprenyl phosphate alpha-L-Ara4FN + UDP  (cytosol)
   Genes: mfun:GXM21_11515

8. Phosphoglucosamine Mutase, EC 5.4.2.10
   D-Glucosamine phosphate <=> D-Glucosamine1-phosphate  (cytosol)
   Genes: lpc:LPC_3080

9. Glucosamine-1-Phosphate N-Acetyltransferase, EC 2.3.1.157
   Acetyl-CoA + D-Glucosamine1-phosphate => CoA + H+ + N-Acetyl-D-glucosamine1-phosphate  (cytosol)
   Genes: lpc:LPC_3161

10. Udp-N-Acetylglucosamine Diphosphorylase, EC 2.7.7.23
   N-Acetyl-D-glucosamine1-phosphate + UTP <=> PPi + UDP-N-acetylglucosamine  (cytosol)
   Genes: lpc:LPC_3161

11. Phosphoenolpyruvate:Udp-N-Acetyl-D-Glucosamine 1-Carboxyvinyl-Transferase, EC 2.5.1.7
   UDP-N-acetylglucosamine + Phosphoenolpyruvate => UDP-N-acetylglucosamine enolpyruvate + Phosphate  (cytosol)
   Genes: lpc:LPC_2448 or bgg:CFK41_07915 or bcv:Bcav_3260 or lpc:LPC_2726

12. UDP-N-acetylmuramate:NADP+ oxidoreductase, EC 1.1.1.158, 1.3.1.98
   NADP + UDP-MurNAc <=> NADPH + H+ + UDP-N-acetylglucosamine enolpyruvate  (cytosol)
   Genes: lpa:lpa_03823

13. UDP-N-acetylmuramate:NADP+ oxidoreductase, EC 1.1.1.158, 1.3.1.98
   UDP-MurNAc + NAD <=> NADH + H+ + UDP-N-acetylglucosamine enolpyruvate  (cytosol)
   Genes: lpa:lpa_03823

14. UDP-N-acetyl-D-glucosamine 2-epimerase, EC 5.1.3.14
   UDP-N-acetylglucosamine <=> UDP-N-acetyl-D-mannosamine  (cytosol)
   Genes: lpil:LIP_2377

15. Udp-N-Acetylglucosamine Hydro-Lyase (Inverting; Udp-2-Acetamido-2,6-Dideoxy-Beta-L-Arabino-Hexos-4-Ulose-Forming), EC 4.2.1.115
   UDP-N-acetylglucosamine => UDP-2-acetamido-2,6-dideoxy-beta-L-arabino-4-hexulose + H2O  (cytosol)
   Genes: hmu:Hmuk_1471

16. rxn07474, EC 2.6.1.87, 2.6.1.92
   UDP-L-Ara4O + L-Glutamate <=> UDP-L-Ara4N + 2-Oxoglutarate  (cytosol)
   Genes: ccel:CCDG5_0718

17. phosphoenolpyruvate:2,4-bis(acetylamino)-2,4,6-trideoxy-beta-L-altropyranose transferase (phosphate-hydrolysing, 2,7-acetylamino-transfering, 2-carboxy-2-oxoethyl-forming), EC 2.5.1.97
   2,4-Bis(acetamido)-2,4,6-trideoxy-beta-L-altropyranose + H2O + Phosphoenolpyruvate => 5,7-Bis(acetylamino)-3,5,7,9-tetradeoxy-L-glycero-alpha-L-manno-2-nonulopyranosonic acid + Phosphate  (cytosol)
   Genes: cste:H3L98_05395

18. CTP:pseudaminate cytidylyltransferase, EC 2.7.7.81
   5,7-Bis(acetylamino)-3,5,7,9-tetradeoxy-L-glycero-alpha-L-manno-2-nonulopyranosonic acid + CTP => CMP-5,7-diacetamido-3,5,7,9-tetradeoxy-L-glycero-alpha-L-manno-non-2-ulopyranosonate + PPi + H+  (cytosol)
   Genes: bhl:Bache_1940

Subsystem: Amino sugar and nucleotide sugar metabolism